Triacylglycerol metabolism TG(12:0/15:0/16:0) (PW007633)

Organism: Saccharomyces cerevisiae S288C
Source: YMDB

Proteins
Diacylglycerol O-acyltransferase 1 (DGA1, YOR245C, Q08650); Probable 1-acyl-sn-glycerol-3-phosphate acyltransferase (SLC1, YDL052C, P33333); Glycerol-3-phosphate O-acyltransferase 1 (GPT1, YBL011W, P32784); Glycerol-3-phosphate O-acyltransferase 2 (GPT2, YKR067W, P36148); Lysophospholipid acyltransferase (ALE1, YOR175C, Q08548); CTP-dependent diacylglycerol kinase 1 (DGK1, YOR311C, Q12382); Sterol esterase TGL1 (TGL1, YKL140W, P34163); Lipase 2 (TGL2, YDR058C, P54857); Lipase 3 (TGL3, YMR313C, P40308); Lipase 5 (TGL5, YOR081C, Q12043); Lipase 4 (TGL4, YKR089C, P36165); Monoglyceride lipase (YJU3, YKL094W, P28321); Phosphatidic acid phosphohydrolase 1 (PAH1, YMR165C, P32567); Lysophosphatidic acid:oleoyl-CoA acyltransferase 1 (LOA1, YPR139C, Q06508)

Metabolites
Coenzyme A; CDP; Palmitic acid; Glycerol 3-phosphate; Cytidine triphosphate; Glycerol; cerotic acid; hydron; water; phosphate; DG(12:0/16:0/0:0); PA(12:0/16:0); PA(16:0/16:1(9Z)); LPA(12:0/0:0); MG(15:0/0:0/0:0); TG(12:0/15:0/16:0)

Reactions of these enzymes among the pathway's metabolites
1. DG(12:0/16:0/0:0) + Cytidine triphosphate => PA(12:0/16:0) + Hydrogen Ion + CDP; enzyme: CTP-dependent diacylglycerol kinase 1 (DGK1)
2. PA(12:0/16:0) + Water => DG(12:0/16:0/0:0) + Phosphate; enzyme: Phosphatidic acid phosphohydrolase 1 (PAH1)
3. DG(12:0/16:0/0:0) + water => hydron + Palmitic acid + MG(15:0/0:0/0:0); enzyme: Lipase 3 (TGL3)
4. MG(15:0/0:0/0:0) + water => Palmitic acid + hydron + Glycerol; enzyme: Monoglyceride lipase (YJU3)